Phycisphaera-mikurensis (paromita98/RECONSTRUCTION-OF-GENOME-SCALE-METABOLIC-MODEL): fatty acid salvage
Organism: Phycisphaera mikurensis
33 reactions.

reaction | equation | compartment | EC | gene rule | PMID
rxn00873_c0: Butanoate:CoA ligase (AMP-forming) | ATP + CoA + Butyrate → H+ + AMP + PPi + Butyryl-CoA | cytosol | 6.2.1.3 | - | -
rxn00947_c0: Palmitate:CoA ligase (AMP-forming) | ATP + CoA + Palmitate → H+ + AMP + PPi + Palmitoyl-CoA | cytosol | 6.2.1.3 | - | -
rxn05247_c0: FACOAL140(ISO) | ATP + CoA + fa1 → AMP + PPi + fa1coa | cytosol | 6.2.1.3 | - | -
rxn05248_c0: FACOAL150(anteiso) | ATP + CoA + fa4 → AMP + PPi + fa4coa | cytosol | 6.2.1.3 | - | -
rxn05249_c0: FACOAL150(ISO) | ATP + CoA + fa3 → AMP + PPi + fa3coa | cytosol | 6.2.1.3 | - | -
rxn05250_c0: FACOAL160(ISO) | ATP + CoA + fa6 → AMP + PPi + fa6coa | cytosol | 6.2.1.3 | - | -
rxn05251_c0: FACOAL170(anteiso) | ATP + CoA + fa12 → AMP + PPi + fa12coa | cytosol | 6.2.1.3 | - | -
rxn05252_c0: FACOAL170(ISO) | ATP + CoA + fa11 → AMP + PPi + fa11coa | cytosol | 6.2.1.3 | - | -
rxn05736_c0: acyl-coenzyme A ligase | ATP + CoA + Myristic acid → H+ + AMP + PPi + Myristoyl-CoA | cytosol | 6.2.1.3 | - | -
rxn08448_c0: fatty-acid-CoA ligase (decanoate transport via vectoral Co-A coupling) | ATP [cytosol] + CoA [cytosol] + H+ [extracellular space] + Decanoate [extracellular space] → 2 H+ [cytosol] + AMP [cytosol] + PPi [cytosol] + Decanoyl-CoA [cytosol] | several | 6.2.1.3 | - | -
rxn08449_c0: fatty-acid-CoA ligase (dodecanoate transport via vectoral Co-A coupling) | ATP [cytosol] + CoA [cytosol] + H+ [extracellular space] + ddca [extracellular space] → 2 H+ [cytosol] + AMP [cytosol] + PPi [cytosol] + Lauroyl-CoA [cytosol] | several | 6.2.1.3 | - | -
rxn08450_c0: fatty-acid-CoA ligase (tetradecanoate transport via vectoral Co-A coupling) | ATP [cytosol] + CoA [cytosol] + H+ [extracellular space] + Myristic acid [extracellular space] → 2 H+ [cytosol] + AMP [cytosol] + PPi [cytosol] + Myristoyl-CoA [cytosol] | several | 6.2.1.3 | - | -
rxn08451_c0: fatty-acid-CoA ligase (tetradecenoate transport via vectoral Co-A coupling) | ATP [cytosol] + CoA [cytosol] + H+ [extracellular space] + tetradecenoate [extracellular space] → H+ [cytosol] + AMP [cytosol] + PPi [cytosol] + Tetradecenoyl-CoA [cytosol] | several | 6.2.1.3 | - | -
rxn08452_c0: fatty-acid-CoA ligase (hexadecanoate transport via vectoral Co-A coupling) | ATP [cytosol] + CoA [cytosol] + H+ [extracellular space] + Palmitate [extracellular space] → 2 H+ [cytosol] + AMP [cytosol] + PPi [cytosol] + Palmitoyl-CoA [cytosol] | several | 6.2.1.3 | - | -
rxn08453_c0: fatty-acid-CoA ligase (hexadecenoate transport via vectoral Co-A coupling) | ATP [cytosol] + CoA [cytosol] + H+ [extracellular space] + hexadecenoate [extracellular space] → H+ [cytosol] + AMP [cytosol] + PPi [cytosol] + Hexadecenoyl-CoA [cytosol] | several | 6.2.1.3 | - | -
rxn08454_c0: fatty-acid-CoA ligase (octadecanoate transport via vectoral Co-A coupling) | ATP [cytosol] + CoA [cytosol] + H+ [extracellular space] + ocdca [extracellular space] → 2 H+ [cytosol] + AMP [cytosol] + PPi [cytosol] + strcoa [cytosol] | several | 6.2.1.3 | - | -
rxn08455_c0: fatty-acid-CoA ligase (octadecenoate transport via vectoral Co-A coupling) | ATP [cytosol] + CoA [cytosol] + H+ [extracellular space] + octadecenoate [extracellular space] → H+ [cytosol] + AMP [cytosol] + PPi [cytosol] + Octadecenoyl-CoA [cytosol] | several | 6.2.1.3 | - | -
rxn08456_c0: fatty-acid-CoA ligase (hexanoate transport via vectoral Co-A coupling) | ATP [cytosol] + CoA [cytosol] + H+ [extracellular space] + Hexanoate [extracellular space] → 2 H+ [cytosol] + AMP [cytosol] + PPi [cytosol] + Hexanoyl-CoA [cytosol] | several | 6.2.1.3 | - | -
rxn08457_c0: fatty-acid-CoA ligase (octanoate transport via vectoral Co-A coupling) | ATP [cytosol] + CoA [cytosol] + H+ [extracellular space] + octanoate [extracellular space] → 2 H+ [cytosol] + AMP [cytosol] + PPi [cytosol] + Octanoyl-CoA [cytosol] | several | 6.2.1.3 | - | -
rxn09444_c0: octanoyl-CoA ligase | ATP + CoA + octanoate → H+ + AMP + PPi + Octanoyl-CoA | cytosol | 6.2.1.3 | - | -
rxn09447_c0: fatty-acid--CoA ligase (octadecynoate) | ATP + CoA + octadecynoate → AMP + PPi + Octadecynoyl-CoA | cytosol | 6.2.1.3 | - | -
rxn09449_c0: acyl-coenzyme A ligase | ATP + CoA + ocdca → H+ + AMP + PPi + strcoa | cytosol | 6.2.1.3 | - | -
rxn09452_c0: acyl-coenzyme A ligase | ATP + CoA + ddca → H+ + AMP + PPi + Lauroyl-CoA | cytosol | 6.2.1.3 | - | -
rxn09453_c0: fatty-acid--CoA ligase (decanoate), peroxisomal | ATP + CoA + Decanoate → H+ + AMP + PPi + Decanoyl-CoA | cytosol | 6.2.1.3 | - | -
rxn10019_c0: fatty-acid--CoA ligase (Iso-C16:1) | ATP + CoA + Fatty acid (Iso-C16:1) ⇌ H+ + AMP + PPi + Iso-C16:1 CoA | cytosol | 6.2.1.3 | - | -
rxn10020_c0: fatty-acid--CoA ligase (anteiso-C17:1) | ATP + CoA + Fatty acid (Anteiso-C17:1) ⇌ H+ + AMP + PPi + Anteiso-C17:1 CoA | cytosol | 6.2.1.3 | - | -
rxn10021_c0: fatty-acid--CoA ligase (Iso-C17:1) | ATP + CoA + Fatty acid (Iso-C17:1) ⇌ H+ + AMP + PPi + Iso-C17:1 CoA | cytosol | 6.2.1.3 | - | -
rxn10404_c0: fatty-acid--CoA ligase (Iso-C14:0) | ATP + CoA + fa1 → AMP + PPi + Iso-C14:0 CoA | cytosol | 6.2.1.3 | - | -
rxn10405_c0: fatty-acid--CoA ligase (anteiso-C15:0) | ATP + CoA + fa4 → AMP + PPi + Anteiso-C15:0 CoA | cytosol | 6.2.1.3 | - | -
rxn10406_c0: fatty-acid--CoA ligase (Iso-C15:0) | ATP + CoA + fa3 → AMP + PPi + Iso-C15:0 CoA | cytosol | 6.2.1.3 | - | -
rxn10407_c0: fatty-acid--CoA ligase (Iso-C16:0) | ATP + CoA + fa6 → AMP + PPi + Iso-C16:0 CoA | cytosol | 6.2.1.3 | - | -
rxn10409_c0: fatty-acid--CoA ligase (Iso-C17:0) | ATP + CoA + fa11 → AMP + PPi + Iso-C17:0 CoA | cytosol | 6.2.1.3 | - | -
rxn12282_c0: acyl coa transferase (c18:1(c9)) | ATP + CoA + Oleate → H+ + AMP + PPi + cis-octadec-9-enoyl-coa | cytosol | 6.2.1.3 | - | -